One subsystem of AGORA 1.03 Aneurinibacillus aneurinilyticus ATCC 12856, a genome-scale metabolic model of Aneurinibacillus aneurinilyticus ATCC 12856: 9 reactions and 16 genes.

- Acetyl-CoA + Butanoyl-CoA <-> 3-Oxohexanoyl-CoA + CoA in the cytosol. acetyl-CoA C-acyltransferase (butanoyl-CoA) (r) (EC 2.3.1.16, 2.3.1.9), encoded by g.216026.CDS.4341 or (g.216026.CDS.4991 or g.216026.CDS.4230 or g.216026.CDS.5583 or g.216026.CDS.3355 or g.216026.CDS.3123 or g.216026.CDS.2108) or (g.216026.CDS.4991 or g.216026.CDS.4230 or g.216026.CDS.5583 or g.216026.CDS.3355 or g.216026.CDS.3123 or g.216026.CDS.2108).
- Acetyl-CoA + Hexanoyl-CoA (n-C6:0CoA) <-> 3-Oxooctanoyl-CoA + CoA in the cytosol. acetyl-CoA C-acyltransferase (hexanoyl-CoA) (r) (EC 2.3.1.9), encoded by g.216026.CDS.4341 or (g.216026.CDS.3123 or g.216026.CDS.2108 or g.216026.CDS.4991 or g.216026.CDS.4230 or g.216026.CDS.5583 or g.216026.CDS.3355).
- Acetyl-CoA + Octanoyl-CoA (n-C8:0CoA) <-> 3-Oxodecanoyl-CoA + CoA in the cytosol. acetyl-CoA C-acyltransferase (octanoyl-CoA) (r) (EC 2.3.1.16, 2.3.1.9), encoded by g.216026.CDS.4341 or (g.216026.CDS.4230 or g.216026.CDS.5583 or g.216026.CDS.3355 or g.216026.CDS.4991 or g.216026.CDS.2108 or g.216026.CDS.3123).
- Acetyl-CoA + Decanoyl-CoA (n-C10:0CoA) <-> 3-Oxododecanoyl-CoA + CoA in the cytosol. acetyl-CoA C-acyltransferase (decanoyl-CoA) (r) (EC 2.3.1.9), encoded by g.216026.CDS.4341 or (g.216026.CDS.2108 or g.216026.CDS.3123 or g.216026.CDS.3355 or g.216026.CDS.5583 or g.216026.CDS.4230 or g.216026.CDS.4991).
- Acetyl-CoA + Dodecanoyl-CoA (n-C12:0CoA) <-> 3-Oxotetradecanoyl-CoA + CoA in the cytosol. acetyl-CoA C-acyltransferase (dodecanoyl-CoA) (r) (EC 2.3.1.16, 2.3.1.9), encoded by g.216026.CDS.4341 or (g.216026.CDS.4991 or g.216026.CDS.3355 or g.216026.CDS.5583 or g.216026.CDS.4230 or g.216026.CDS.3123 or g.216026.CDS.2108).
- Acetyl-CoA + Tetradecanoyl-CoA (n-C14:0CoA) <-> 3-oxopalmitoyl-CoA(4-) + CoA in the cytosol. acetyl-CoA C-acyltransferase (tetradecanoyl-CoA) (r) (EC 2.3.1.155, 2.3.1.16, 2.3.1.9), encoded by g.216026.CDS.4341 or (g.216026.CDS.3123 or g.216026.CDS.2108 or g.216026.CDS.4991 or g.216026.CDS.4230 or g.216026.CDS.5583 or g.216026.CDS.3355).
- Acetyl-CoA + ATP + Bicarbonate -> ADP + H+ + Malonyl-CoA + phosphate in the cytosol. Acetyl Coenzyme A Carboxylase (EC 6.4.1.2), encoded by g.216026.CDS.22.
- acyl carrier protein + Malonyl-CoA <-> CoA + Malonyl-[acyl-carrier protein] in the cytosol. Malonyl Coenzyme A-Acp Transacylase (EC 2.3.1.-, 2.3.1.0, 2.3.1.39), encoded by g.216026.CDS.2671.
- acyl carrier protein + Acetyl-CoA <-> Acetyl-ACP + CoA in the cytosol. Acetyl Coenzyme A Acp Transacylase (EC 2.3.1.-, 2.3.1.179, 2.3.1.180), encoded by (g.216026.CDS.1012 or g.216026.CDS.2766 or g.216026.CDS.1203 or g.216026.CDS.1687) and (g.216026.CDS.1833 or g.216026.CDS.2652 or g.216026.CDS.676).

Genes: g.216026.CDS.4341, g.216026.CDS.4991, g.216026.CDS.4230, g.216026.CDS.5583, g.216026.CDS.3355, g.216026.CDS.3123, g.216026.CDS.2108, g.216026.CDS.22, g.216026.CDS.1012, g.216026.CDS.2766, g.216026.CDS.1203, g.216026.CDS.1687, g.216026.CDS.1833, g.216026.CDS.2652, g.216026.CDS.676, g.216026.CDS.2671

Subsystem: Fatty acid oxidation